Urea cycle in Ruminococcus callidus ATCC 2776001
Subsystem of AGORA 1.03 Ruminococcus callidus ATCC 2776001, a genome-scale metabolic model of Ruminococcus callidus ATCC 2776001. It holds 7 reactions and 6 genes.

- Acetyl-CoA + L-glutamate(1-) => N-acetyl-L-glutamate(2-) + CoA + H+ in the cytosol. N-acetylglutamate synthase (EC 2.3.1.1), encoded by g.215865.CDS.1177.
- 2-acetamido-5-oxopentanoate + NADP+ + phosphate <=> N-acetyl-L-gamma-glutamyl phosphate(3-) + H+ + NADPH in the cytosol. N-acetyl-g-glutamyl-phosphate reductase (EC 1.2.1.38), encoded by g.215865.CDS.1746.
- L-Glutamate 5-semialdehyde => 1-Pyrroline-5-carboxylate + H2O + H+ in the cytosol. L-Glutamate 5-Semialdehyde Dehydratase (Spontaneous), encoded by unknown gene.
- L-citrulline + H2O + 2 H+ <=> CO2 + Ammonium + Ornithine in the cytosol. L Citrulline N5 carbamoyldihydrolase, encoded by g.215865.CDS.2519.
- Carbamoyl phosphate + Ornithine <=> L-citrulline + H+ + phosphate in the cytosol. ornithine carbamoyltransferase (EC 2.1.3.3), encoded by g.215865.CDS.1907.
- H+ + Ornithine => CO2 + Putrescine in the cytosol. Ornithine Decarboxylase (EC 4.1.1.17), encoded by g.215865.CDS.288.
- S-Adenosylmethioninamine + Putrescine => 5-Methylthioadenosine + H+ + Spermidine in the cytosol. Spermidine Synthase (EC 2.5.1.16), encoded by g.215865.CDS.614.

Genes: g.215865.CDS.1177, g.215865.CDS.1746, g.215865.CDS.2519, g.215865.CDS.1907, g.215865.CDS.288, g.215865.CDS.614